# Phenylalanine metabolism - Salmonella enterica subsp. enterica serovar Javiana
KEGG pathway senj00360
Organism: Salmonella enterica subsp. enterica serovar Javiana (Prokaryotes > Bacteria > Enterobacteria > Salmonella)
Derived from the reference map by orthology, which does not show that the pathway is active here.
Class: Metabolism > Amino acid metabolism

Reactions:
  Phenylpyruvate <=> L-Phenylalanine. L-Phenylalanine + 2-Oxoglutarate <=> Phenylpyruvate + L-Glutamate (R00694, EC 2.6.1.1, 2.6.1.57, 2.6.1.9). Catalysed by aspartate aminotransferase: CFSAN001992_06665; histidinol-phosphate aminotransferase: CFSAN001992_01065; aromatic-amino-acid transaminase: CFSAN001992_12640.
  D-Phenylalanine => Phenylpyruvate. D-Phenylalanine + H2O + Quinone <=> Phenylpyruvate + Ammonia + Hydroquinone (R01374, EC 1.4.5.1). Catalysed by D-amino-acid dehydrogenase: CFSAN001992_02455.
  Phenylacetaldehyde <=> Phenylacetic acid. Phenylacetaldehyde + NAD+ + H2O <=> Phenylacetic acid + NADH + H+ (R02536, EC 1.2.1.39). Catalysed by phenylacetaldehyde dehydrogenase: CFSAN001992_17930.
  L-Phenylalanine => N-Acetyl-L-phenylalanine. Acetyl-CoA + L-Phenylalanine <=> CoA + N-Acetyl-L-phenylalanine (R00693, EC 2.3.1.53). Catalysed by L-phenylalanine/L-methionine N-acetyltransferase: CFSAN001992_15905.
  L-Phenylalanine => 2-Phenylacetamide. L-Phenylalanine + Oxygen <=> 2-Phenylacetamide + CO2 (R00698, EC 1.11.1.21). Catalysed by catalase-peroxidase: CFSAN001992_13150.
